glucosylglycerol biosynthesis in an organism or community that the file does not name
Subsystem of GCA_000828055.2 (dienerlab/2026_strain_course), a genome-scale metabolic model of an organism or community that the file does not name. It holds 10 reactions and 7 genes.

1. sn-Glycerol-3-phosphate:NAD+ 2-oxidoreductase (rxn00611_c0), EC 1.1.1.94
   H+ + NADH + Glycerone-phosphate → NAD + Glycerol-3-phosphate  (cytosol)
   Genes: CP010523_2_157

2. ADP-glucose:sn-glycerol-3-phosphate 2-b-D-glucosyltransferase (rxn03635_c0), EC 2.4.1.213
   H+ + Glycerol-3-phosphate + ADPglucose ⇌ ADP + 2-(beta-D-Glucosyl)-sn-glycerol 3-phosphate  (cytosol)
   Genes: CP010523_2_1787

3. 2-(beta-D-glucosyl)-sn-glycerol-3-phosphate phosphohydrolase (rxn04038_c0), EC 3.1.3.69
   H2O + 2-(beta-D-Glucosyl)-sn-glycerol 3-phosphate → Phosphate + H+ + 2-(beta-D-Glucosyl)-sn-glycerol  (cytosol)

4. sn-Glycerol-3-phosphate:NADP+ 2-oxidoreductase (rxn00612_c0), EC 1.1.1.94
   H+ + NADPH + Glycerone-phosphate → NADP + Glycerol-3-phosphate  (cytosol)
   Genes: CP010523_2_157

5. ATP:alpha-D-glucose-1-phosphate adenylyltransferase (rxn00695_c0), EC 2.7.7.27
   ATP + Glucose-1-phosphate ⇌ PPi + ADPglucose  (cytosol)
   Genes: CP010523_2_313

6. alpha-D-Glucose 1-phosphate 1,6-phosphomutase (rxn00704_c0), EC 5.4.2.2
   Glucose-1-phosphate ⇌ D-glucose-6-phosphate  (cytosol)
   Genes: CP010523_2_1633 or CP010523_2_1637 or CP010523_2_3658

7. D-Ribose 1,5-phosphomutase (rxn00778_c0), EC 5.4.2.2
   Ribose 1-phosphate ⇌ ribose-5-phosphate  (cytosol)
   Genes: CP010523_2_1633 or CP010523_2_1637 or CP010523_2_3658 or CP010523_2_4397

8. alpha-D-Hexose 1-phosphate 1,6-phosphomutase (rxn02379_c0), EC 5.4.2.2
   alpha-D-Hexose 1-phosphate ⇌ alpha-D-Hexose 6-phosphate  (cytosol)
   Genes: CP010523_2_1633 or CP010523_2_1637 or CP010523_2_3658

9. alpha-D-glucose 1,6-phosphomutase (rxn12204_c0), EC 5.4.2.2
   Glucose-1-phosphate ⇌ beta-D-Glucose 6-phosphate  (cytosol)
   Genes: CP010523_2_1633 or CP010523_2_1637 or CP010523_2_3658

10. D-Ribose 1,5-phosphomutase (rxn15115_c0), EC 5.4.2.2
   Ribose 1-phosphate ⇌ alpha-D-Ribose 5-phosphate  (cytosol)
   Genes: CP010523_2_1633 or CP010523_2_1637 or CP010523_2_3658 or CP010523_2_4397

Genes: CP010523_2_157, CP010523_2_313, CP010523_2_1633, CP010523_2_1637, CP010523_2_3658, CP010523_2_4397, CP010523_2_1787